Eicosanoid metabolism in Homo sapiens
Subsystem of blankName (QuantitativeBiology/ai-hackathon-humangem), a genome-scale metabolic model of Homo sapiens. It holds 60 reactions and 42 genes.

- arachidonate + O2 → 12(R)-HPETE in the cytosol. Arachidonate: oxygen 12-oxidoreductase (EC 1.13.11.-), encoded by ALOX12B.
- (13E)-11alpha-hydroxy-9,15-dioxoprost-13-enoate + H+ + NADPH ⇌ NADP+ + prostaglandin E1 in the cytosol. (13E)-(15S)-11alpha,15-dihydroxy-9-oxoprost-13-enoate:NADP+ 15-oxidoreductase, encoded by DHRS4 or CBR1 or CBR3.
- H2O + leukotriene C4 ⇌ glycine + leukotriene F4 in the cytosol. MAR08547, no gene assigned.
- H2O + LTD4 ⇌ glycine + leukotriene E4 in the cytosol. MAR08552, no gene assigned.
- H2O + leukotriene F4 ⇌ glutamate + leukotriene E4 in the cytosol. MAR08549, no gene assigned.
- GSH + leukotriene A4 → leukotriene C4 in the endoplasmic reticulum. (7E,9E,11Z,14Z)-(5S,6S)-5,6-Epoxyicosa-7,9,11,14-tetraenoate:glutathione leukotriene-transferase (epoxide-ring-opening) (EC 4.4.1.20), encoded by LTC4S.
- H2O + leukotriene C4 ⇌ glutamate + LTD4 in the endoplasmic reticulum. leukotriene-C4 hydrolase (EC 2.3.2.2), encoded by GGT5 or GGT1 or GGTLC2 or GGT7 or GGTLC1 or GGT6.
- arachidonate + H+ + NADPH + O2 → 12-hydroxy-arachidonate + H2O + NADP+ in the endoplasmic reticulum. MAR08554 (EC 1.14.14.1), encoded by CYP2F1.
- arachidonate + H+ + NADPH + O2 → 18-hydroxy-arachidonate + H2O + NADP+ in the endoplasmic reticulum. MAR08555 (EC 1.14.14.1), encoded by CYP4F8.
- arachidonate + H+ + NADPH + O2 → 10-HETE + H2O + NADP+ in the endoplasmic reticulum. MAR08556 (EC 1.14.14.1), encoded by CYP4F12.
- arachidonate + H+ + NADPH + 2 O2 → H2O + NADP+ + prostaglandin H2 in the cytosol. MAR08557 (EC 1.14.99.1), encoded by PTGS2 or PTGS1.
- arachidonate + H+ + NADPH + 2 O2 → H2O + NADP+ + prostaglandin H2 in the endoplasmic reticulum. MAR08558 (EC 1.14.99.1), encoded by PTGS2 or PTGS1.
- prostaglandin D2 ⇌ prostaglandin H2 in the endoplasmic reticulum. (5Z,13E)-(15S)-9alpha,11alpha-epidioxy-15-hydroxyprosta-5,13- dienoate D-isomerase (EC 5.3.99.2), encoded by PTGDS or HPGDS.
- prostaglandin E2 ⇌ prostaglandin H2 in the endoplasmic reticulum. (5Z,13E)-(15S)-9alpha,11alpha-epidioxy-15-hydroxyprosta-5,13- dienoate E-isomerase (EC 5.3.99.3), encoded by PTGES3 or PTGES2 or PTGES.
- 20-OH-LTB4 + O2 → 20-COOH-LTB4 + H+ + H2O in the endoplasmic reticulum. MAR08561, no gene assigned.
- 20-OH-LTB4 + NADPH + 1.5 O2 → 20-COOH-LTB4 + 2 H2O + NADP+ in the endoplasmic reticulum. Cytochrome P450 Leukotriene B4, no gene assigned. PMID 11160764, 2172735, 3001504.
- H2O + 1-lyso-2-arachidonoyl-phosphatidate ⇌ Pi + 2-arachidonoylglycerol in the Golgi apparatus. Phosphatidate Phosphatase (EC 3.1.3.4), encoded by PLPP3. PMID 11641243.
- H2O + 1-lyso-2-arachidonoyl-phosphatidate ⇌ Pi + 2-arachidonoylglycerol in the endoplasmic reticulum. Phosphatidate Phosphatase (EC 3.1.3.4), encoded by PLPP3. PMID 11641243.
- O2 + 2-arachidonoylglycerol → 12-hydroperoxyeicosatetraenoate-glyceryl-ester in the endoplasmic reticulum. Prostaglandin-Endoperoxide Synthase (EC 1.14.99.1), encoded by PTGS2 or PTGS1. PMID 12244105.
- prostaglandin E2 ⇌ H2O + prostaglandin A2 in the mitochondria. MAR03016, no gene assigned. PMID 10200320, 234423.
- GSH + prostaglandin A2 ⇌ S-(PGA2)-glutathione in the mitochondria. Glutathione Transferase (EC 2.5.1.18), encoded by MGST1 or GSTZ1 or GSTK1. PMID 9755286.
- 6,7-dihydro-5-oxo-12-epi-LTB4 + ATP + CoA → 5-oxo-12(R)-hydroxy-eicosa-(8E,10E,14Z)-trienoyl-CoA + AMP + PPi in the mitochondria. Long-Chain-Fatty-Acid- Coenzyme A Ligase (EC 6.2.1.3), encoded by ACSL4 or ACSL3 or ACSL1 or ACSL6 or ACSL5. PMID 9784915.
- 6,7-dihydro-5-oxo-12-epi-LTB4 + ATP + CoA → 5-oxo-12(R)-hydroxy-eicosa-(8E,10E,14Z)-trienoyl-CoA + AMP + PPi in the endoplasmic reticulum. Long-Chain-Fatty-Acid- Coenzyme A Ligase (EC 6.2.1.3), encoded by ACSL4 or ACSL3 or SLC27A2 or ACSL1 or ACSL6 or ACSL5. PMID 9784915.
- 6,7-dihydro-5-oxo-12-epi-LTB4 + ATP + CoA → 5-oxo-12(R)-hydroxy-eicosa-(8E,10E,14Z)-trienoyl-CoA + AMP + PPi in the peroxisome. Long-Chain-Fatty-Acid- Coenzyme A Ligase (EC 6.2.1.3), encoded by ACSL4 or ACSL3 or SLC27A2 or ACSL1 or ACSL6 or ACSL5. PMID 9784915.
- NAD+ + 3(S),12(R)-dihydroxy-5-oxo-eicosa-(8E,10E,14Z)-trienoyl-CoA ⇌ H+ + NADH + 3,5-dioxo-12(R)-hydroxy-eicosa-(8E,10E,14Z)-trienoyl-CoA in the cytosol. 3-Hydroxyacyl Coenzyme A Dehydrogenase (EC 1.1.1.35), encoded by HSD17B10. PMID 7649996.
- H2O + 3-oxo-10(R)-hydroxy-octadeca-(6E,8E,12Z)-trienoyl-CoA ⇌ 3-oxo-10(R)-hydroxy-octadeca-(6E,8E,12Z)-trienoate + CoA + H+ in the cytosol. Palmitoyl Coenzyme A Hydrolase (EC 3.1.2.2), encoded by BAAT or ACOT1 or ACOT6. PMID 11673457.
- NAD+ + 3(S),12(S)-dihydroxy-5-oxo-eicosa-(8E,10E,14Z)-trienoyl-CoA ⇌ H+ + NADH + 3,5-dioxo-12(S)-hydroxy-eicosa-(8E,10E,14Z)-trienoyl-CoA in the cytosol. 3-Hydroxyacyl Coenzyme A Dehydrogenase (EC 1.1.1.35), encoded by HSD17B10. PMID 7649996.
- H2O + 3-oxo-10(S)-hydroxy-octadeca-(6E,8E,12Z)-trienoyl-CoA ⇌ 3-oxo-10(S)-hydroxy-octadeca-(6E,8E,12Z)-trienoate + CoA + H+ in the cytosol. Palmitoyl Coenzyme A Hydrolase (EC 3.1.2.2), encoded by BAAT or ACOT1 or ACOT6. PMID 11673457.
- prostaglandin J2 ⇌ delta-12-prostaglandin J2 in the mitochondria. MAR03834 (EC 1.5.1.29), no gene assigned. PMID 11786541, 8521498.
- GSH + delta-12-prostaglandin J2 ⇌ S-(9-deoxy-delta9,12-PGD2)-glutathione in the mitochondria. Glutathione Transferase (EC 2.5.1.18), encoded by MGST1 or GSTZ1 or GSTK1. PMID 9755286.
- prostaglandin J2 ⇌ delta-12-prostaglandin J2 in the endoplasmic reticulum. MAR03836, no gene assigned. PMID 11786541, 8521498.
- delta-12-prostaglandin J2 + GSH ⇌ S-(9-deoxy-delta9,12-PGD2)-glutathione in the endoplasmic reticulum. Glutathione Transferase (EC 2.5.1.18), encoded by MGST1 or MGST2 or MGST3. PMID 9755286.
- 10,11-dihydro-12-epi-LTB4 + H+ + NADPH + O2 → 20-OH-10,11-dihydro-LTB4 + H2O + NADP+ in the cytosol. Leukotriene-B4 20-Monooxygenase (EC 1.14.13.30), no gene assigned. PMID 8244977, 9862787.
- H+ + NADPH + O2 + 10,11-dihydro-12-epi-LTB4 → 20-OH-10,11-dihydro-LTB4 + H2O + NADP+ in the endoplasmic reticulum. Leukotriene-B4 20-Monooxygenase (EC 1.14.13.30), encoded by CYP4F22 or CYP4F2 or CYP4F3. PMID 8244977, 9862787.
- H2O + 3(S),10(R)-OH-octadeca-6-trans-4,12-cis-trienoyl-CoA ⇌ CoA + H+ + 3(S),10(R)-OH-octadeca-6-trans-4,12-cis-trienoate in the cytosol. Palmitoyl Coenzyme A Hydrolase (EC 3.1.2.2), encoded by BAAT or ACOT1 or ACOT6. PMID 11673457.
- 10,11-dihydro-12-epi-LTB4 + ATP + CoA → 10,11-dihydro-LTB4-CoA + AMP + PPi in the mitochondria. Long-Chain-Fatty-Acid- Coenzyme A Ligase (EC 6.2.1.3), encoded by ACSL4 or ACSL3 or ACSL1 or ACSL6 or ACSL5. PMID 9784915.
- ATP + CoA + 10,11-dihydro-12-epi-LTB4 → 10,11-dihydro-LTB4-CoA + AMP + PPi in the endoplasmic reticulum. Long-Chain-Fatty-Acid- Coenzyme A Ligase (EC 6.2.1.3), encoded by ACSL4 or ACSL3 or SLC27A2 or ACSL1 or ACSL6 or ACSL5. PMID 9784915.
- 10,11-dihydro-12-epi-LTB4 + ATP + CoA → 10,11-dihydro-LTB4-CoA + AMP + PPi in the peroxisome. Long-Chain-Fatty-Acid- Coenzyme A Ligase (EC 6.2.1.3), encoded by ACSL4 or ACSL3 or SLC27A2 or ACSL1 or ACSL6 or ACSL5. PMID 9784915.
- NAD+ + 3(S),5(S),12(R)-trihydroxy-eicosa-8-trans-6,14-cis-trienoyl-CoA ⇌ H+ + NADH + 3-oxo-5(S),12(R)-dihydroxy-eicosa-8-trans-6,14-cis-trienoyl-CoA in the cytosol. 3-Hydroxyacyl Coenzyme A Dehydrogenase (EC 1.1.1.35), encoded by HSD17B10. PMID 11368003, 9862787.
- 3 arachidonate + 5 H+ + 5 O2- → 3 9-peroxy-(5Z,7E,11Z,14Z)-eicosatetraenoate + 4 H2O in the cytosol. MAR03878, no gene assigned. PMID 2123555.
- 3 arachidonate + 5 H+ + 5 O2- → 3 12-peroxy-(5Z,8Z,10E,14Z)-eicosatetraenoate + 4 H2O in the cytosol. MAR03880, no gene assigned. PMID 2123555.
- 4 arachidonate + 5 O2 → 4 8-peroxy-(5Z,9E,11Z,14Z)-eicosatetraenoate + 2 H2O in the cytosol. MAR03882, no gene assigned. PMID 2123555.
- 3 arachidonate + 5 H+ + 5 O2- → 3 11-peroxy-(5Z,8Z,12E,14Z)-eicosatetraenoate + 4 H2O in the cytosol. MAR03884, no gene assigned. PMID 2123555.
- 15(S)-HPETE ⇌ 15(S)-HEPE + H2O in the cytosol. MAR03898 (EC 3.1.2.2), no gene assigned. PMID 11034610.
- O2 + (18R)-HEPE → H2O + 5,6-epoxy,(18R)-HEPE in the nucleus. Arachidonate 5-Lipoxygenase (EC 1.13.11.34), encoded by ALOX5. PMID 11034610.
- GSH + 9-deoxy-delta12-PGD2 ⇌ S-(9-deoxy-delta12-PGD2)-glutathione in the mitochondria. Glutathione Transferase (EC 2.5.1.18), encoded by MGST1 or GSTZ1 or GSTK1. PMID 9755286.
- GSH + prostaglandin J2 ⇌ S-(PGJ2)-glutathione in the mitochondria. Glutathione Transferase (EC 2.5.1.18), encoded by MGST1 or GSTZ1 or GSTK1. PMID 9755286.
- GSH + prostaglandin J2 ⇌ S-(PGJ2)-glutathione in the endoplasmic reticulum. Glutathione Transferase (EC 2.5.1.18), encoded by MGST1 or MGST2 or MGST3. PMID 9755286.
- 2 H+ + prostaglandin D2 ⇌ H2O + 9-deoxy-delta12-PGD2 in the endoplasmic reticulum. MAR03962 (EC 1.13.11.34), no gene assigned. PMID 9755286.
- GSH + 9-deoxy-delta12-PGD2 ⇌ S-(9-deoxy-delta12-PGD2)-glutathione in the endoplasmic reticulum. Glutathione Transferase (EC 2.5.1.18), encoded by MGST1 or MGST2 or MGST3. PMID 9755286.
- GSH + prostaglandin A2 ⇌ S-(PGA2)-glutathione in the endoplasmic reticulum. Glutathione Transferase (EC 2.5.1.18), encoded by MGST1 or MGST2 or MGST3. PMID 9755286.
- GSH + prostaglandin A1 ⇌ S-(PGA1)-glutathione in the mitochondria. Glutathione Transferase (EC 2.5.1.18), encoded by MGST1 or GSTZ1 or GSTK1. PMID 9755286.
- GSH + prostaglandin A1 ⇌ S-(PGA1)-glutathione in the endoplasmic reticulum. Glutathione Transferase (EC 2.5.1.18), encoded by MGST1 or MGST2 or MGST3. PMID 9755286.
- H2O + 18-CoA-18-oxo-dinor-LTB4 ⇌ CoA + H+ + omega-carboxy-trinor-LTB4 in the cytosol. Palmitoyl Coenzyme A Hydrolase (EC 3.1.2.2), encoded by BAAT or ACOT1 or ACOT6. PMID 11673457.
- NAD+ + 20-CoA-20-oxo-18r-hydroxy-LTB4 ⇌ H+ + NADH + 18,20-dioxo-20-CoA-LTB4 in the cytosol. 3-Hydroxyacyl Coenzyme A Dehydrogenase (EC 1.1.1.35), encoded by HSD17B10. PMID 12054595.
- prostaglandin H1 ⇌ prostaglandin E1 in the nucleus. Prostaglandin-E Synthase (EC 5.3.99.3), encoded by PTGES3. PMID 9115911, 9732298.
- H+ + NADPH + 12-oxo-20-carboxy-LTB4 ⇌ NADP+ + 12-oxo-10,11-dihydro-20-COOH-LTB4 in the mitochondria. Carbonyl Reductase (NADPH) (EC 1.1.1.184), encoded by DHRS4. PMID 8244977, 9862787.
- H+ + NADPH + 12-oxo-20-carboxy-LTB4 ⇌ NADP+ + 12-oxo-10,11-dihydro-20-COOH-LTB4 in the peroxisome. Carbonyl Reductase (NADPH) (EC 1.1.1.184), encoded by DHRS4. PMID 8244977, 9862787.
- NAD+ + prostaglandin F2alpha ⇌ H+ + NADH + 15-Keto-Prostaglandin F2A in the cytosol. Formation of 15-Keto-Prostaglandin F2A (EC 1.1.1.141, 1.1.1.196), encoded by HPGD. PMID 21962087.
- H2O + thromboxane A2 ⇌ thromboxane B2 in the cytosol. Formation of Thromboxane B2, no gene assigned. PMID 21962087.

Genes: ALOX12B, DHRS4, CBR1, CBR3, GGT5, GGT1, GGTLC2, GGT7, GGTLC1, GGT6, LTC4S, CYP2F1, CYP4F8, CYP4F12, PTGS2, PTGS1, PTGDS, HPGDS, PTGES3, PTGES2, PTGES, PLPP3, ACSL4, ACSL3, ACSL1, ACSL6, ACSL5, SLC27A2, HSD17B10, BAAT, ACOT1, ACOT6, CYP4F22, CYP4F2, CYP4F3, ALOX5, MGST1, GSTZ1, GSTK1, MGST2, MGST3, HPGD